staphyloxanthin biosynthesis in Staphylococcus lugdunensis HKU09-01
Subsystem of 698737.3 (emmamglass/PATHGENN), a genome-scale metabolic model of Staphylococcus lugdunensis HKU09-01. It holds 3 reactions and 1 gene.
The model file names no subsystems; reactions are grouped by the subsystem or pathway that their identifiers have in BiGG, VMH, KEGG or MetaCyc, so a group may be only a fragment of its pathway.
Identifiers like slg:SLGD_00188 are KEGG genes, often of other species, which seem to stand in for this genome's matching genes.

1. 4,4'-Diapophytoene:Fad Oxidoreductase (rxn16593_c), EC 1.3.8.2
   FADH2 + 4,4'-Diaponeurosporene => (6E,8E,10E,12E,14E,16E,18E)-2,6,10,15,19,23-hexamethyltetracosa-2,6,8,10,12,14,16,18,22-nonaene + FAD  (cytosol)
   Genes: slg:SLGD_00188

2. 4,4'-Diapophytoene:Fad Oxidoreductase (rxn16592_c), EC 1.3.8.2
   (6E,8E,10E,12E,14E,16E,18E)-2,6,10,15,19,23-hexamethyltetracosa-2,6,8,10,12,14,16,18,22-nonaene + FADH2 => FAD + (6E,8E,10E,12E,14E,18E)-2,6,10,15,19,23-hexamethyltetracosa-2,6,8,10,12,14,18,22-octaene  (cytosol)
   Genes: slg:SLGD_00188

3. 4,4'-Diapophytoene:Fad Oxidoreductase (rxn16565_c), EC 1.3.8.2
   (6E,8E,10E,12E,14E,18E)-2,6,10,15,19,23-hexamethyltetracosa-2,6,8,10,12,14,18,22-octaene + FADH2 => FAD + Dehydrosqualene  (cytosol)
   Genes: slg:SLGD_00188